Nicotinate and nicotinamide metabolism in Treponema azotonutricium (strain ATCC BAA-888 / DSM 13862 / ZAS-9)
Subsystem of Path2Models BMID000000140411, a genome-scale metabolic model of Treponema azotonutricium (strain ATCC BAA-888 / DSM 13862 / ZAS-9). It holds 18 reactions and 19 genes.
The model assigns no subsystems; reactions are grouped by the KEGG pathway of their KEGG reaction, so a group may be only a fragment of its pathway. Arrows are two-way because the pipeline did not curate directions.

- H2O + deamido-NAD(2-) ⇌ 2 H(+) + AMP + nicotinate beta-D-ribonucleotide in the intracellular. Deamino-NAD+ nucleotidohydrolase (EC 3.6.1.22, 3.6.1.9), encoded by TREAZ_0132.
- nicotinate beta-D-ribonucleotide + H2O ⇌ beta-D-ribosylnicotinate + phosphate in the intracellular. Nicotinate D-ribonucleotide phosphohydrolase (EC 3.1.3.5), encoded by TREAZ_0454 or TREAZ_3585.
- H(+) + nicotinate + alpha-D-ribose 1-phosphate(2-) ⇌ beta-D-ribosylnicotinate + phosphate in the intracellular. Nicotinate D-ribonucleoside:orthophosphate ribosyltransferase (EC 2.4.2.1), encoded by TREAZ_2940 or TREAZ_3567.
- H(+) + nicotinate beta-D-ribonucleotide + ATP ⇌ diphosphate(3-) + deamido-NAD(2-) in the intracellular. ATP:nicotinamide-nucleotide adenylyltransferase (EC 2.7.7.1, 2.7.7.18), encoded by TREAZ_3497 or MetaCyc_GHPL_2506_MONOMER.
- H2O + ATP + deamido-NAD(2-) + L-glutamine zwitterion ⇌ H(+) + diphosphate(3-) + AMP + NAD(+) + L-glutamate in the intracellular. Deamido-NAD+:L-glutamine amido-ligase (AMP-forming) (EC 6.3.1.5, 6.3.5.1), encoded by TREAZ_2846 or MetaCyc_GHPL_3156_MONOMER.
- H2O + NAD(+) ⇌ 2 H(+) + AMP + beta-nicotinamide D-ribonucleotide in the intracellular. NAD+ phosphohydrolase (EC 3.6.1.22, 3.6.1.9, 6.5.1.2), encoded by TREAZ_0132 or MetaCyc_GHPL_2205_MONOMER.
- H(+) + ATP + beta-nicotinamide D-ribonucleotide ⇌ diphosphate(3-) + NAD(+) in the intracellular. ATP:nicotinamide-nucleotide adenylyltransferase (EC 2.7.7.1, 2.7.7.18), encoded by TREAZ_3497.
- H(+) + NADP(+) + ADP ⇌ ATP + NAD(+) in the intracellular. ATP:NAD+ 2'-phosphotransferase (EC 2.7.1.23), encoded by TREAZ_0825 or MetaCyc_GHPL_1514_MONOMER.
- H(+) + diphosphate(3-) + AMP + NAD(+) ⇌ NH4(+) + ATP + deamido-NAD(2-) in the intracellular. deamido-NAD+:ammonia ligase (AMP-forming) (EC 6.3.1.5, 6.3.5.1), encoded by TREAZ_2846.
- H2O + nicotinamide ⇌ NH4(+) + nicotinate in the intracellular. Nicotinamide amidohydrolase (EC 3.5.1.19), encoded by TREAZ_0884 or MetaCyc_GHPL_1456_MONOMER.
- H(+) + nicotinate + 5-phosphoribosyl diphosphate ⇌ diphosphate(3-) + nicotinate beta-D-ribonucleotide in the intracellular. Nicotinate D-ribonucleotide:diphosphate phosphoribosyltransferase (EC 2.4.2.11), encoded by TREAZ_0885 or MetaCyc_GHPL_1455_MONOMER.
- H2O + beta-nicotinamide D-ribonucleotide ⇌ NH4(+) + nicotinate beta-D-ribonucleotide in the intracellular. Nicotinamide-D-ribonucleotide amidohydrolase (EC 3.5.1.42), encoded by MetaCyc_GHPL_2223_MONOMER.
- NADPH + NAD(+) ⇌ NADH(2-) + NADP(+) in the intracellular. NADPH:NAD+ oxidoreductase (EC 1.6.1.1, 1.6.1.2), encoded by TREAZ_0825.
- H2O + NADP(+) ⇌ NAD(+) + phosphate in the intracellular. NADP+ 2'-phosphohydrolase (EC 3.1.3.-), no gene assigned.
- H2O + NAD(+) ⇌ H(+) + nicotinamide + ADP-D-ribose in the intracellular. NAD nucleosidase, mitochondrial (EC 3.2.2.5, 3.2.2.6, 3.5.1.-), no gene assigned.
- H(+) + nicotinamide + alpha-D-ribose 1-phosphate(2-) ⇌ beta-nicotinamide D-riboside + phosphate in the intracellular. N-Ribosylnicotinamide:orthophosphate ribosyltransferase (EC 2.4.2.1), encoded by TREAZ_2940 or TREAZ_3567.
- H2O + beta-nicotinamide D-ribonucleotide ⇌ beta-nicotinamide D-riboside + phosphate in the intracellular. Nicotinamide ribonucleotide phosphohydrolase (EC 3.1.3.5), encoded by TREAZ_0454 or TREAZ_3585 or MetaCyc_GHPL_191_MONOMER or MetaCyc_GHPL_1884_MONOMER.
- H2O + beta-nicotinamide D-ribonucleotide ⇌ H(+) + nicotinamide + D-ribose 5-phosphate in the intracellular. Nicotinamide D-ribonucleotide phosphoribohydrolase (EC 3.2.2.14), no gene assigned.